One subsystem of Gut microbiome atlas model msp_1567, a genome-scale metabolic model of Clostridium disporicum (metagenomic species pangenome msp_1567): 10 reactions.
The model file names no subsystems; reactions are grouped by the subsystem or pathway that their identifiers have in BiGG, VMH, KEGG or MetaCyc, so a group may be only a fragment of its pathway.

1. ATP:L-aspartate 4-phosphotransferase, EC 2.7.2.4
   ATP + L-Aspartate + H+ <=> ADP + 4-Phospho-L-aspartate  (cytosol)

2. L-Aspartate-4-semialdehyde:NADP+ oxidoreductase (phosphorylating), EC 1.2.1.11
   NADP + Phosphate + L-Aspartate4-semialdehyde <=> NADPH + 4-Phospho-L-aspartate  (cytosol)

3. Sarcosine:oxygen oxidoreductase (demethylating), EC 1.5.3.1
   H2O + O2 + Sarcosine => H2O2 + Glycine + Formaldehyde  (cytosol)

4. 5,10-Methylenetetrahydrofolate:glycine hydroxymethyltransferase, EC 2.1.2.1
   H2O + Glycine + 5-10-Methylenetetrahydrofolate <=> L-Serine + Tetrahydrofolate  (cytosol)

5. L-serine ammonia-lyase, EC 4.2.1.13, 4.3.1.15, 4.3.1.17, 4.3.1.19
   L-Serine => NH3 + Pyruvate  (cytosol)

6. L-Threonine:NAD+ oxidoreductase, EC 1.1.1.103
   NADH + H+ + L-2-Amino-acetoacetate => NAD + L-Threonine  (cytosol)

7. L-threonine ammonia-lyase, EC 4.3.1.19
   L-Threonine => NH3 + 2-Oxobutyrate  (cytosol)

8. 3-Phospho-D-glycerate:NAD+ 2-oxidoreductase, EC 1.1.1.95
   NADH + H+ + 3-Phosphonooxypyruvate => NAD + 3-Phosphoglycerate  (cytosol)

9. L-2,4-diaminobutyrate:2-oxoglutarate 4-aminotransferase, EC 2.6.1.76
   L-Glutamate + L-Aspartate4-semialdehyde <=> 2-Oxoglutarate + L-2,4-Diaminobutyrate  (cytosol)

10. L-2,4-diaminobutanoate carboxy-lyase, EC 4.1.1.86
   H+ + L-2,4-Diaminobutyrate => CO2 + 1,3-Propanediamine  (cytosol)

Subsystem: Glycine, serine and threonine metabolism